# Cardiolipin Biosynthesis CL(10:0/14:0/18:1(11Z)/28:1(11Z)) (SMP0003367, PW004165)

Organism: Saccharomyces cerevisiae
Category: Metabolic

## Description
The biosynthesis of cardiolipin (CL) begins in the endoplasmic reticulum. Glycerone phosphate interacts with an NADPH resulting in the release of NADP and glycerol 3-phosphate. Glycerol 3-phosphate reacts with glycerol-3-phosphate O-acyltransferase resulting in the release of 1-acyl-sn-glycerol 3-phosphate (lysophosphatidic acid or LysoPA). The resulting compound reacts with an acyl-CoA via lysophosphatidate acyltransferase, resulting in the release of a phosphatidic acid (PA or 1,2-diacyl-sn-glycerol 3-phosphate). Phosphatidic acid is transported to the mitochondrial outer membrane. Once in, it gets transported into the mitochondrial inner membrane. The phosphatidic acid reacts with cytidine triphosphate through a phosphatidate cytidyltransferase resulting in the release of a CDP-diacylglycerol (CDP-DG). The resulting compound reacts with a glycerol 3-phosphate through a CDP-diacylglycerol-glycerol-3-phosphate 3-phosphatidyltransferase resulting in the release of cytidine monophosphate and phosphatidylglycerophosphate (PGP). PGP reacts with phosphatidylglycerophosphatase GEP4 resulting in the release of phosphatidylglycerol (PG). PG reacts with a CDP-DG through a cardiolipin synthase resulting in the release of CL and cytidine monophosphate. Cardiolipin remodelling begins with the removal of an acyl chain to form 1-monolysocardiolipin (1-MLCL) via the lipase Cld1p. This is followed by the enzyme Taz1p transferring an acyl chain from a phospholipid (e.g. phosphatidylcholine) to reform cardiolipin.

## Steps
1. Hydrogen Ion + Glycerone phosphate + NADPH => NADP + Glycerol 3-phosphate
2. (2E)-Hexadecenoyl-CoA + Glycerol 3-phosphate => Coenzyme A + 1-palmitoylglycerol 3-phosphate; catalysed by Glycerol-3-phosphate O-acyltransferase (GPT2, SCT1)
3. Palmityl-CoA + 1-palmitoylglycerol 3-phosphate => Coenzyme A + PA(10:0/14:0); catalysed by oleoyl-CoA: lysophosphatidate acyltransferase (LOA1, ALE1, TGL4, SLC1, TGL5)
4. Transport: PA(10:0/14:0) [Mitochondrial Outer Membrane] => PA(10:0/14:0) [Inner Membrane]; transporter: Ups1/Mdm35p heterodimer (UPS1, MDM35)
5. Transport: PA(10:0/14:0) [Endoplasmic Reticulum] => PA(10:0/14:0) [Mitochondrial Outer Membrane]; transporter: ERMES COMPLEX (MMM1, MDM12, MDM10, MDM34)
6. PA(10:0/14:0) + Cytidine triphosphate + Hydrogen Ion => CDP-DG(10:0/14:0) + Pyrophosphate; catalysed by Phosphatidate cytidylyltransferase (CDS1, TAM41); EC 2.7.7.41
7. CDP-DG(10:0/14:0) + Glycerol 3-phosphate => Cytidine monophosphate + PGP(16:0/16:0) + Hydrogen Ion; catalysed by CDP-diacylglycerol--glycerol-3-phosphate 3-phosphatidyltransferase (PGS1); EC 2.7.8.5
8. Water + PGP(16:0/16:0) => PG(16:0/16:0) + Phosphate; catalysed by Phosphatidylglycerophosphatase GEP4, mitochondrial (GEP4); EC 3.1.3.27
9. PG(16:0/16:0) + CDP-DG(18:1(11Z)/28:1(11Z)) => Cytidine monophosphate + Hydrogen Ion + CL(10:0/14:0/18:1(11Z)/28:1(11Z)); catalysed by Cardiolipin synthase (CMP-forming) (CRD1); EC 2.7.8.41
10. CL(10:0/14:0/18:1(11Z)/28:1(11Z)) => CL(10:0/14:0/18:1(11Z)/28:1(11Z)) (the change is not specified)
11. CL(10:0/14:0/18:1(11Z)/28:1(11Z)) => 1-MLCL(0:0/16:0/16:0/16:0); catalysed by lipase Cldp1 (CENPK1137D_3078)
12. 1-MLCL(0:0/16:0/16:0/16:0) => 2-MLCL(16:0/16:0/16:0/0:0)
13. 2-MLCL(16:0/16:0/16:0/0:0) => 2-MLCL(16:0/16:0/16:0/0:0) (the change is not specified)
14. 2-MLCL(16:0/16:0/16:0/0:0) => CL(10:0/14:0/18:1(11Z)/28:1(11Z)); catalysed by transacylase Taz1p (CENPK1137D_1833)

## Proteins
Glycerol-3-phosphate O-acyltransferase 2 (GPT2, P36148); Glycerol-3-phosphate O-acyltransferase 1 (SCT1, P32784); acyl-CoA:lyso-phospholipid acyltransferase (ALE1, Q08548); Probable 1-acyl-sn-glycerol-3-phosphate acyltransferase (SLC1, P33333); Lipase 4 (TGL4, P36165); Lysophosphatidic acid:oleoyl-CoA acyltransferase 1 (LOA1, Q06508); Lipase 5 (TGL5, Q12043); CDP-diacylglycerol--glycerol-3-phosphate 3-phosphatidyltransferase (PGS1, P25578); Phosphatidate cytidylyltransferase, mitochondrial (TAM41, P53230); Phosphatidylglycerophosphatase GEP4, mitochondrial (GEP4, P38812); Protein UPS1, mitochondrial (UPS1, Q05776); Mitochondrial distribution and morphology protein 34 (MDM34, P53083); Phosphatidate cytidylyltransferase (CDS1, P38221); Mitochondrial distribution and morphology protein 35 (MDM35, O60200); Maintenance of mitochondrial morphology protein 1 (MMM1, P41800); Mitochondrial distribution and morphology protein 10 (MDM10, P18409); Mitochondrial distribution and morphology protein 12 (MDM12, Q92328); Cardiolipin synthase (CMP-forming) (CRD1, Q07560); lipase Cldp1 (CENPK1137D_3078, N1P9W4); transacylase Taz1p (CENPK1137D_1833, N1NWI7)

## Metabolites
(2E)-Hexadecenoyl-CoA; 1-MLCL(0:0/16:0/16:0/16:0); 1-palmitoylglycerol 3-phosphate; 2-MLCL(16:0/16:0/16:0/0:0); CDP-DG(10:0/14:0); CDP-DG(18:1(11Z)/28:1(11Z)); CL(10:0/14:0/18:1(11Z)/28:1(11Z)); Coenzyme A; Cytidine monophosphate; Cytidine triphosphate; Glycerol 3-phosphate; Glycerone phosphate; Hydrogen Ion; NADP; NADPH; PA(10:0/14:0); PG(16:0/16:0); PGP(16:0/16:0); Palmityl-CoA; Phosphate; Pyrophosphate; Water